Citrate cycle (TCA cycle) in an organism or community that the file does not name
Subsystem of model_Cparapsilosis_Clean (Jeong-Ih-Shin/polymicrobial-otitis-gem), a genome-scale metabolic model of an organism or community that the file does not name. It holds 20 reactions and 18 genes.

1. Pyruvate + Thiamin diphosphate => 2-(alpha-Hydroxyethyl)thiamine diphosphate + CO2 (R00014__mito), EC 1.2.4.1
   C00022_Pyruvate + C00068_Thiamin diphosphate => C00011 + C05125_2-(alpha-Hydroxyethyl)thiamine diphosphate  (mitochondria)
   Genes: CPAR2_402950 or CPAR2_500040

2. Pyruvate + Thiamin diphosphate => 2-(alpha-Hydroxyethyl)thiamine diphosphate + CO2 (R00014__cyto), EC 4.1.1.1
   C00068_Thiamin diphosphate + C00022_Pyruvate => C05125_2-(alpha-Hydroxyethyl)thiamine diphosphate + C00011  (cytoplasmic)
   Genes: CPAR2_405780 or CPAR2_501020

3. (S)-Malate + NAD+ <=> Oxaloacetate + NADH + H+ (R00342__cyto), EC 1.1.1.37, 1.1.1.299
   C00003_NAD+ + C00149_(S)-Malate <=> C00036_Oxaloacetate + C00004_NADH + C00080_H+  (cytoplasmic)
   Genes: CPAR2_400470 or CPAR2_803750 or CPAR2_404310

4. ATP + Oxaloacetate => ADP + Phosphoenolpyruvate + CO2 (R00341__cyto), EC 5.1.1.24
   C00036_Oxaloacetate + C00002_ATP => C00008_ADP + C00074_Phosphoenolpyruvate + C00011  (cytoplasmic)

5. Acetyl-CoA + H2O + Oxaloacetate => Citrate + CoA (R00351__cyto), EC 2.3.3.16, 2.3.3.3
   C00024_Acetyl-CoA + C00036_Oxaloacetate + C00001 => C00158_Citrate + C00010_CoA  (cytoplasmic)

6. ATP + Pyruvate + HCO3- => ADP + Orthophosphate + Oxaloacetate (R00344__cyto), EC 6.4.1.1
   C00002_ATP + C00022_Pyruvate + C00080_H+ + C00288_HCO3- => C00008_ADP + C00036_Oxaloacetate + C00009_Orthophosphate  (cytoplasmic)
   Genes: CPAR2_402090

7. Isocitrate + NADP+ <=> Oxalosuccinate + NADPH + H+ (R01899__mito), EC 1.1.1.42
   C00311_Isocitrate + C00006_NADP+ <=> C00005_NADPH + C00080_H+ + C05379_Oxalosuccinate  (mitochondria)
   Genes: CPAR2_801250 or CPAR2_209910

8. Oxalosuccinate => 2-Oxoglutarate + CO2 (R00268__mito), EC 1.1.1.42
   C05379_Oxalosuccinate => C00011 + C00026_2-Oxoglutarate  (mitochondria)
   Genes: CPAR2_801250 or CPAR2_209910

9. 2-oxoglutarate + CoA + NAD+ => Succinyl-CoA + CO2 + NADH (2_oxoglutarate_Dehydro_Complex__mito)
   C00003_NAD+ + C00010_CoA + C00026_2-Oxoglutarate => C00011 + C00091_Succinyl-CoA + C00004_NADH  (mitochondria)

10. ATP + Succinate + CoA <=> ADP + Orthophosphate + Succinyl-CoA (R00405__mito), EC 6.2.1.5
   C00002_ATP + C00010_CoA + C00042_Succinate <=> C00008_ADP + C00091_Succinyl-CoA + C00009_Orthophosphate  (mitochondria)
   Genes: CPAR2_109420 or CPAR2_204740

11. 2-Oxoglutarate + Thiamin diphosphate => 3-Carboxy-1-hydroxypropyl-ThPP + CO2 (R00621__mito), EC 1.2.4.2
   C00068_Thiamin diphosphate + C00026_2-Oxoglutarate => C00011 + C05381_3-Carboxy-1-hydroxypropyl-ThPP  (mitochondria)
   Genes: CPAR2_102800

12. (S)-Malate <=> Fumarate + H2O (R01082__mito), EC 4.2.1.2
   C00149_(S)-Malate <=> C00001 + C00122_Fumarate  (mitochondria)
   Genes: CPAR2_808200 or CPAR2_205830

13. Citrate <=> cis-Aconitate + H2O (R01325__mito), EC 4.2.1.3
   C00158_Citrate <=> C00001 + C00417_cis-Aconitate  (mitochondria)
   Genes: CPAR2_205700

14. Acetyl-CoA + H2O + Oxaloacetate => Citrate + CoA (R00351__mito), EC 2.3.3.1
   C00001 + C00036_Oxaloacetate + C00024_Acetyl-CoA => C00158_Citrate + C00010_CoA  (mitochondria)
   Genes: CPAR2_802010

15. Isocitrate <=> cis-Aconitate + H2O (R01900__mito), EC 2.7.1.53
   C00311_Isocitrate <=> C00001 + C00417_cis-Aconitate  (mitochondria)

16. Ubiquinone-9 + Succinate <=> Ubiquinol-9 + Fumarate (R02164__mito)
   C00042_Succinate + C01967_Ubiquinone-9 <=> C00122_Fumarate + M8416_Ubiquinol-9  (mitochondria)

17. (S)-Malate <=> Fumarate + H2O (R01082__cyto), EC 4.2.1.2
   C00149_(S)-Malate <=> C00122_Fumarate + C00001  (cytoplasmic)
   Genes: CPAR2_808200 or CPAR2_205830

18. Isocitrate + NADP+ <=> Oxalosuccinate + NADPH + H+ (R01899__pero), EC 1.1.1.42
   C00006_NADP+ + C00311_Isocitrate <=> C00005_NADPH + C05379_Oxalosuccinate + C00080_H+  (peroxisome)
   Genes: CPAR2_209910 or CPAR2_801250

19. Oxalosuccinate => 2-Oxoglutarate + CO2 (R00268__pero), EC 1.1.1.42
   C05379_Oxalosuccinate => C00026_2-Oxoglutarate + C00011  (peroxisome)
   Genes: CPAR2_209910 or CPAR2_801250

20. Isocitrate + NAD+ => 2-Oxoglutarate + CO2 + NADH + H+ (R00709__mito), EC 1.1.1.286, 1.1.1.41
   C00003_NAD+ + C00311_Isocitrate => C00011 + C00080_H+ + C00026_2-Oxoglutarate + C00004_NADH  (mitochondria)
   Genes: CPAR2_803630